Biosynthesis of various siderophores - Bacillus sp. RZ2MS9
KEGG pathway bacr00975
Organism: Bacillus sp. RZ2MS9 (Prokaryotes > Bacteria > Bacilli > Bacillus)
Projected from a reference pathway through KEGG orthologs, so not all of it need apply to this organism.
Only part of this genome's gene assignments is listed here.
Class: Metabolism > Biosynthesis of other secondary metabolites

## Reactions
N8,N'8-Citryl-bis(spermidine) => N1-(3,4-Dihydroxybenzoyl)-N8,N'8-citryl-bis(spermidine). N8,N'8-Citryl-bis(spermidine) + 3,4-Dihydroxybenzoyl-[aryl-carrier protein] <=> N1-(3,4-Dihydroxybenzoyl)-N8,N'8-citryl-bis(spermidine) + Aryl-carrier protein (R12600). Catalysed by petrobactin synthase: BHV55_10000.
N-Citryl-spermidine + 3,4-Dihydroxybenzoyl-[aryl-carrier protein] => N1-(3,4-Dihydroxybenzoyl)-N8-citryl spermidine. N-Citryl-spermidine + 3,4-Dihydroxybenzoyl-[aryl-carrier protein] <=> N1-(3,4-Dihydroxybenzoyl)-N8-citryl spermidine + Aryl-carrier protein (R12597). Catalysed by petrobactin synthase: BHV55_10000.
N1-(3,4-Dihydroxybenzoyl)-N8,N'8-citryl-bis(spermidine) => Petrobactin. N1-(3,4-Dihydroxybenzoyl)-N8,N'8-citryl-bis(spermidine) + 3,4-Dihydroxybenzoyl-[aryl-carrier protein] <=> Petrobactin + Aryl-carrier protein (R12601). Catalysed by petrobactin synthase: BHV55_10000.
